Xylan Metabolism in Bifidobacterium longum NCC2705
Subsystem of EMBL GEMs Bifidobacterium longum NCC2705, a genome-scale metabolic model of Bifidobacterium longum NCC2705. It holds 4 reactions and 2 genes.
The model file names no subsystems; reactions are grouped by the subsystem or pathway that their identifiers have in BiGG, VMH, KEGG or MetaCyc, so a group may be only a fragment of its pathway.

1. Alpha-glucuronidase, de-branching xylan
   H2O + Xylan (4 backbone units, 1 glcur side chain) <-> D-Glucuronate + Xylotetraose  (cytosol)

2. Exo-xylosidase
   3 H2O + Xylotetraose <-> 4 D-Xylose  (cytosol)
   Genes: NP_696904.1 or NP_696910.1

3. Exo-xylosidase
   2 H2O + Xylotriose <-> 3 D-Xylose  (cytosol)
   Genes: NP_696904.1 or NP_696910.1

4. Exo-xylosidase
   H2O + Xylobiose <-> 2 D-Xylose  (cytosol)
   Genes: NP_696904.1 or NP_696910.1

Genes: NP_696904.1, NP_696910.1